Sulfur cycle - Bacillus anthracis A0248
KEGG pathway bai01320
Organism: Bacillus anthracis A0248 (Prokaryotes > Bacteria > Bacilli > Bacillus)
Genes are placed on KEGG's reference pathway by orthology. The organism may not use every step.
Class: Pathway map

[Assimilatory sulfate reduction, sulfate => H2S (module M00176, partly present)]
1) Sulfate => Adenylyl sulfate. ATP + Sulfate <=> Diphosphate + Adenylyl sulfate (R00529, EC 2.7.7.4). Catalysed by sulfate adenylyltransferase: sat (BAA_1511).
2) Adenylyl sulfate => 3'-Phosphoadenylyl sulfate. ATP + Adenylyl sulfate <=> ADP + 3'-Phosphoadenylyl sulfate (R00509, EC 2.7.1.25). Catalysed by adenylylsulfate kinase: cysC (BAA_1512).
3) 3'-Phosphoadenylyl sulfate => Sulfite. Thioredoxin + 3'-Phosphoadenylyl sulfate <=> Thioredoxin disulfide + Sulfite + Adenosine 3',5'-bisphosphate (R02021, EC 1.8.4.8). Catalysed by phosphoadenosine phosphosulfate reductase: cysH (BAA_1510).
4) Sulfite => Hydrogen sulfide. Hydrogen sulfide + 3 NADP+ + 3 H2O <=> Sulfite + 3 NADPH + 3 H+ (R00858, EC 1.8.1.2). Catalysed by sulfite reductase (NADPH) flavoprotein alpha-component: BAA_5019.

[Further reactions]
Hydrogen sulfide => L-Cysteine. O-Acetyl-L-serine + Hydrogen sulfide <=> L-Cysteine + Acetate (R00897, EC 2.5.1.47). Catalysed by cysteine synthase: cysK1 (BAA_0080), cysK2 (BAA_1902).

[Modules complete in this genome]
Cysteine biosynthesis, serine => cysteine (M00021)
